new_model_v2 (LewisLabUCSD/celegans_reconciliation): Iron metabolism
Organism: an organism or community that the file does not name
11 reactions and 6 genes.

1. protoheme farnesyltransferase (RM07411)
   H2O [mitochondrion] + Farnesyl diphosphate [cytosol] + Protoheme [mitochondrion] -> Diphosphate [mitochondrion] + heme O [mitochondrion]
   Genes: Y46G5A.2

2. heme A synthase (RM07412)
   O2 + heme O <-> H2O + heme A  (mitochondrion)
   Genes: T06D8.5

3. heme A demand (DMN0006)
   heme A ->  (mitochondrion)
   Genes: NA

4. heme O demand (DMN0005)
   heme O ->  (mitochondrion)
   Genes: NA

5. fe2 demand (DMN0007)
   Fe2+ ->  (cytosol)
   Genes: NA

6. fe3 storage (DMN0008)
   Fe3+ ->  (cytosol)
   Genes: NA

7. heme transport into intestine (TCE5006)
   Protoheme [extracellular space] -> Protoheme [cytosol]
   Genes: R02E12.6 or F36H1.5

8. heme protein synthesis (RCC0076)
   Apohemeprotein + Protoheme <-> Hemeprotein  (cytosol)
   Genes: NA

9. other heme protein demand (DMN0004)
   Hemeprotein -> Apohemeprotein  (cytosol)
   Genes: NA

10. Cytochrome c apocytochrome-c-lyase (RM02480)
   Apo cytochrome C + Protoheme <-> Ferrocytochrome C  (mitochondrion)
   Genes: T06D8.6

11. cytochrome C demand (DMN0003)
   Ferrocytochrome C -> Apo cytochrome C  (mitochondrion)
   Genes: NA